E. coli iJR904 (bioasp/meneco-pp): Transport, Inner Membrane (part 2 of 2)
Organism: an organism or community that the file does not name
238 reactions.
The model file names no subsystems; reactions are grouped by the subsystem or pathway that their identifiers have in BiGG, VMH, KEGG or MetaCyc, so a group may be only a fragment of its pathway.

128. Hydrogen transport diffusion (periplasm) (H2tpp)
   Hydrogen [periplasm] ⇌ Hydrogen [cytosol]

129. 3-hydroxycinnamic acid transport via proton symport, reversible (periplasm) (HCINNMt2rpp)
   3-hydroxycinnamic acid [periplasm] + H+ [periplasm] ⇌ H+ [cytosol] + 3-hydroxycinnamic acid [cytosol]

130. Hexanoate transport via proton symport, reversible (periplasm) (HEXt2rpp)
   H+ [periplasm] + Hexanoate (n-C6:0) [periplasm] ⇌ Hexanoate (n-C6:0) [cytosol] + H+ [cytosol]

131. L-histidine transport via ABC system (periplasm) (HISabcpp), EC 3.6.3.21
   ATP C10H12N5O13P3 [cytosol] + H2O [cytosol] + his-L [periplasm] → ADP C10H12N5O10P2 [cytosol] + H+ [cytosol] + his-L [cytosol] + Phosphate [cytosol]

132. L-homoserineserine efflux via proton symport (HOMt2pp)
   H+ [periplasm] + hom-L [cytosol] → H+ [cytosol] + hom-L [periplasm]

133. 3-(3-hydroxyphenyl)propionate transport via proton symport, reversible (periplasm) (HPPPNt2rpp)
   3-(3-hydroxy-phenyl)propionate [periplasm] + H+ [periplasm] ⇌ H+ [cytosol] + 3-(3-hydroxy-phenyl)propionate [cytosol]

134. Hypoxanthine transport (periplasm) (HYXNtpp)
   Hypoxanthine [periplasm] ⇌ Hypoxanthine [cytosol]

135. L-idonate transport via proton symport, reversible (periplasm) (IDONt2rpp), EC 3.6.3
   H+ [periplasm] + idon-L [periplasm] ⇌ idon-L [cytosol] + H+ [cytosol]

136. L-isoleucine transport via ABC system (periplasm) (ILEabcpp)
   ATP C10H12N5O13P3 [cytosol] + H2O [cytosol] + ile-L [periplasm] → ADP C10H12N5O10P2 [cytosol] + H+ [cytosol] + Phosphate [cytosol] + ile-L [cytosol]

137. L-isoleucine reversible transport via proton symport (periplasm) (ILEt2rpp)
   H+ [periplasm] + ile-L [periplasm] ⇌ H+ [cytosol] + ile-L [cytosol]

138. Indole transport via proton symport, irreversible (periplasm) (INDOLEt2pp)
   H+ [cytosol] + Indole [cytosol] → Indole [periplasm] + H+ [periplasm]

139. Inosine transport in via proton symport (periplasm) (INSt2pp)
   H+ [periplasm] + Inosine [periplasm] → H+ [cytosol] + Inosine [cytosol]

140. Isethionate transport via ABC system (periplasm) (ISETACabcpp)
   ATP C10H12N5O13P3 [cytosol] + H2O [cytosol] + Isethionic acid [periplasm] → ADP C10H12N5O10P2 [cytosol] + H+ [cytosol] + Isethionic acid [cytosol] + Phosphate [cytosol]

141. KDO(2)-lipid IV A transport via ABC system (periplasm) (K2L4Aabcpp)
   ATP C10H12N5O13P3 [cytosol] + H2O [cytosol] + KDO(2)-lipid IV(A) [cytosol] → ADP C10H12N5O10P2 [cytosol] + H+ [cytosol] + Phosphate [cytosol] + KDO(2)-lipid IV(A) [periplasm]

142. L-leucine transport via ABC system (periplasm) (LEUabcpp)
   ATP C10H12N5O13P3 [cytosol] + H2O [cytosol] + leu-L [periplasm] → leu-L [cytosol] + ADP C10H12N5O10P2 [cytosol] + H+ [cytosol] + Phosphate [cytosol]

143. L-leucine reversible transport via proton symport (periplasm) (LEUt2rpp)
   H+ [periplasm] + leu-L [periplasm] ⇌ leu-L [cytosol] + H+ [cytosol]

144. L-lactate reversible transport via proton symport (periplasm) (L_LACt2rpp)
   H+ [periplasm] + lac-L [periplasm] ⇌ H+ [cytosol] + lac-L [cytosol]

145. D-Malate transport via proton symport (2 H) (periplasm) (MALDt2_2pp)
   2 H+ [periplasm] + mal-D [periplasm] → 2 H+ [cytosol] + mal-D [cytosol]

146. Maltohexaose transport via ABC system (periplasm) (MALTHXabcpp)
   ATP C10H12N5O13P3 [cytosol] + H2O [cytosol] + Maltohexaose [periplasm] → Maltohexaose [cytosol] + ADP C10H12N5O10P2 [cytosol] + H+ [cytosol] + Phosphate [cytosol]

147. Maltopentaose transport via ABC system (periplasm) (MALTPTabcpp)
   ATP C10H12N5O13P3 [cytosol] + H2O [cytosol] + Maltopentaose [periplasm] → ADP C10H12N5O10P2 [cytosol] + H+ [cytosol] + Phosphate [cytosol] + Maltopentaose [cytosol]

148. Maltotriose transport via ABC system (periplasm) (MALTTRabcpp), EC 3.6.3
   ATP C10H12N5O13P3 [cytosol] + H2O [cytosol] + Maltotriose C18H32O16 [periplasm] → ADP C10H12N5O10P2 [cytosol] + Maltotriose C18H32O16 [cytosol] + H+ [cytosol] + Phosphate [cytosol]

149. Maltotetraose transport via ABC system (periplasm) (MALTTTRabcpp), EC 3.6.3
   ATP C10H12N5O13P3 [cytosol] + H2O [cytosol] + Maltotetraose [periplasm] → ADP C10H12N5O10P2 [cytosol] + H+ [cytosol] + Maltotetraose [cytosol] + Phosphate [cytosol]

150. Maltose transport via ABC system (periplasm) (MALTabcpp), EC 3.6.3.19
   ATP C10H12N5O13P3 [cytosol] + H2O [cytosol] + Maltose C12H22O11 [periplasm] → ADP C10H12N5O10P2 [cytosol] + H+ [cytosol] + Phosphate [cytosol] + Maltose C12H22O11 [cytosol]

151. Maltose transport via PEP:Pyr PTS (periplasm) (MALTptspp)
   Maltose C12H22O11 [periplasm] + Phosphoenolpyruvate [cytosol] → Pyruvate [cytosol] + Maltose 6'-phosphate [cytosol]

152. Malate transport via proton symport (2 H) (periplasm) (MALt2_2pp)
   2 H+ [periplasm] + mal-L [periplasm] → 2 H+ [cytosol] + mal-L [cytosol]

153. Malate transport via proton symport (3 H) (periplasm) (MALt2_3pp)
   3 H+ [periplasm] + mal-L [periplasm] → 3 H+ [cytosol] + mal-L [cytosol]

154. Mannose-6-phosphate transport via phosphate antiport (periplasm) (MAN6Pt6_2pp)
   D-Mannose 6-phosphate [periplasm] + 2 Phosphate [cytosol] → D-Mannose 6-phosphate [cytosol] + 2 Phosphate [periplasm]

155. D-mannose transport via PEP:Pyr PTS (periplasm) (MANptspp)
   D-Mannose [periplasm] + Phosphoenolpyruvate [cytosol] → Pyruvate [cytosol] + D-Mannose 6-phosphate [cytosol]

156. D-methionine transport via ABC system (periplasm) (METDabcpp)
   ATP C10H12N5O13P3 [cytosol] + H2O [cytosol] + met-D [periplasm] → ADP C10H12N5O10P2 [cytosol] + H+ [cytosol] + Phosphate [cytosol] + met-D [cytosol]

157. L-methionine R-oxide transport via ABC system (periplasm) (METSOX2abcpp)
   ATP C10H12N5O13P3 [cytosol] + H2O [cytosol] + metsox-R-L [periplasm] → metsox-R-L [cytosol] + ADP C10H12N5O10P2 [cytosol] + H+ [cytosol] + Phosphate [cytosol]

158. L-methionine transport via ABC system (periplasm) (METabcpp)
   ATP C10H12N5O13P3 [cytosol] + H2O [cytosol] + met-L [periplasm] → ADP C10H12N5O10P2 [cytosol] + H+ [cytosol] + Phosphate [cytosol] + met-L [cytosol]

159. Mannitol transport via PEP:Pyr PTS (periplasm) (MNLptspp)
   D-Mannitol [periplasm] + Phosphoenolpyruvate [cytosol] → Pyruvate [cytosol] + D-Mannitol 1-phosphate [cytosol]

160. Manganese (Mn+2) transport in via proton symport (periplasm) (MNt2pp)
   H+ [periplasm] + Manganese [periplasm] → H+ [cytosol] + Manganese [cytosol]

161. Methanesulfonate transport via ABC system (periplasm) (MSO3abcpp)
   ATP C10H12N5O13P3 [cytosol] + H2O [cytosol] + Methanesulfonate [periplasm] → Methanesulfonate [cytosol] + ADP C10H12N5O10P2 [cytosol] + H+ [cytosol] + Phosphate [cytosol]

162. Nicotinic acid uptake (periplasm) (NACtpp)
   Nicotinate [periplasm] → Nicotinate [cytosol]

163. NMN transport via NMN glycohydrolase (periplasm) (NMNt7pp), EC 3.2.2.14
   H2O [cytosol] + NMN C11H14N2O8P [periplasm] → H+ [cytosol] + Alpha-D-Ribose 5-phosphate [cytosol] + Nicotinamide [cytosol]

164. Orotate transport via proton symport (2 H) (periplasm) (OROTt2_2pp)
   2 H+ [periplasm] + Orotate C5H3N2O4 [periplasm] → 2 H+ [cytosol] + Orotate C5H3N2O4 [cytosol]

165. Phosphatidate transport via ABC system (n-C14:0, periplasm) (PA140abcpp)
   ATP C10H12N5O13P3 [cytosol] + H2O [cytosol] + 1,2-ditetradecanoyl-sn-glycerol 3-phosphate [cytosol] → 1,2-ditetradecanoyl-sn-glycerol 3-phosphate [periplasm] + ADP C10H12N5O10P2 [cytosol] + H+ [cytosol] + Phosphate [cytosol]

166. Phosphatidate transport via ABC system (n-C14:1, periplasm) (PA141abcpp)
   ATP C10H12N5O13P3 [cytosol] + H2O [cytosol] + 1,2-ditetradec-7-enoyl-sn-glycerol 3-phosphate [cytosol] → ADP C10H12N5O10P2 [cytosol] + H+ [cytosol] + 1,2-ditetradec-7-enoyl-sn-glycerol 3-phosphate [periplasm] + Phosphate [cytosol]

167. Phosphatidate transport via ABC system (n-C16:0, periplasm) (PA160abcpp)
   ATP C10H12N5O13P3 [cytosol] + H2O [cytosol] + 1,2-dihexadecanoyl-sn-glycerol 3-phosphate [cytosol] → ADP C10H12N5O10P2 [cytosol] + H+ [cytosol] + Phosphate [cytosol] + 1,2-dihexadecanoyl-sn-glycerol 3-phosphate [periplasm]

168. Phosphatidate transport via ABC system (n-C16:1, periplasm) (PA161abcpp)
   ATP C10H12N5O13P3 [cytosol] + H2O [cytosol] + 1,2-dihexadec-9-enoyl-sn-glycerol 3-phosphate [cytosol] → ADP C10H12N5O10P2 [cytosol] + 1,2-dihexadec-9-enoyl-sn-glycerol 3-phosphate [periplasm] + H+ [cytosol] + Phosphate [cytosol]

169. Phosphatidate transport via ABC system (n-C18:0, periplasm) (PA180abcpp)
   ATP C10H12N5O13P3 [cytosol] + H2O [cytosol] + 1,2-dioctadecanoyl-sn-glycerol 3-phosphate [cytosol] → ADP C10H12N5O10P2 [cytosol] + H+ [cytosol] + 1,2-dioctadecanoyl-sn-glycerol 3-phosphate [periplasm] + Phosphate [cytosol]

170. Phosphatidate transport via ABC system (n-C18:1, periplasm) (PA181abcpp)
   ATP C10H12N5O13P3 [cytosol] + H2O [cytosol] + 1,2-dioctadec-11-enoyl-sn-glycerol 3-phosphate [cytosol] → ADP C10H12N5O10P2 [cytosol] + H+ [cytosol] + 1,2-dioctadec-11-enoyl-sn-glycerol 3-phosphate [periplasm] + Phosphate [cytosol]

171. Phenylacetaldehyde reversible transport via proton symport (periplasm) (PACALDt2rpp)
   H+ [periplasm] + Phenylacetaldehyde [periplasm] ⇌ H+ [cytosol] + Phenylacetaldehyde [cytosol]

172. Phosphatidylethanolamine transport via ABC system (n-C14:0, periplasm) (PE140abcpp)
   ATP C10H12N5O13P3 [cytosol] + H2O [cytosol] + Phosphatidylethanolamine (ditetradecanoyl, n-C14:0) [cytosol] → ADP C10H12N5O10P2 [cytosol] + H+ [cytosol] + Phosphatidylethanolamine (ditetradecanoyl, n-C14:0) [periplasm] + Phosphate [cytosol]

173. Phosphatidylethanolamine transport via ABC system (n-C14:1, periplasm) (PE141abcpp)
   ATP C10H12N5O13P3 [cytosol] + H2O [cytosol] + Phosphatidylethanolamine (ditetradec-7-enoyl, n-C14:1) [cytosol] → ADP C10H12N5O10P2 [cytosol] + H+ [cytosol] + Phosphate [cytosol] + Phosphatidylethanolamine (ditetradec-7-enoyl, n-C14:1) [periplasm]

174. Phosphatidylethanolamine transport via ABC system (n-C16:0, periplasm) (PE160abcpp)
   ATP C10H12N5O13P3 [cytosol] + H2O [cytosol] + Phosphatidylethanolamine (dihexadecanoyl, n-C16:0) [cytosol] → ADP C10H12N5O10P2 [cytosol] + H+ [cytosol] + Phosphate [cytosol] + Phosphatidylethanolamine (dihexadecanoyl, n-C16:0) [periplasm]

175. Phosphatidylethanolamine transport via ABC system (n-C16:1, periplasm) (PE161abcpp)
   ATP C10H12N5O13P3 [cytosol] + H2O [cytosol] + Phosphatidylethanolamine (dihexadec-9enoyl, n-C16:1) [cytosol] → ADP C10H12N5O10P2 [cytosol] + H+ [cytosol] + Phosphate [cytosol] + Phosphatidylethanolamine (dihexadec-9enoyl, n-C16:1) [periplasm]

176. Phosphatidylglycerol transport via ABC system (n-C12:0, periplasm) (PG120abcpp)
   ATP C10H12N5O13P3 [cytosol] + H2O [cytosol] + Phosphatidylglycerol (didodecanoyl, n-C12:0) [cytosol] → ADP C10H12N5O10P2 [cytosol] + H+ [cytosol] + Phosphatidylglycerol (didodecanoyl, n-C12:0) [periplasm] + Phosphate [cytosol]

177. Phosphatidylglycerol transport via ABC system (n-C14:1, periplasm) (PG141abcpp)
   ATP C10H12N5O13P3 [cytosol] + H2O [cytosol] + Phosphatidylglycerol (ditetradec-7-enoyl, n-C14:1) [cytosol] → ADP C10H12N5O10P2 [cytosol] + Phosphatidylglycerol (ditetradec-7-enoyl, n-C14:1) [periplasm] + H+ [cytosol] + Phosphate [cytosol]

178. Phosphatidylglycerol transport via ABC system (n-C16:0, periplasm) (PG160abcpp)
   ATP C10H12N5O13P3 [cytosol] + H2O [cytosol] + Phosphatidylglycerol (dihexadecanoyl, n-C16:0) [cytosol] → ADP C10H12N5O10P2 [cytosol] + H+ [cytosol] + Phosphate [cytosol] + Phosphatidylglycerol (dihexadecanoyl, n-C16:0) [periplasm]

179. Phosphatidylglycerol transport via ABC system (n-C18:0, periplasm) (PG180abcpp)
   ATP C10H12N5O13P3 [cytosol] + H2O [cytosol] + Phosphatidylglycerol (dioctadecanoyl, n-C18:0) [cytosol] → ADP C10H12N5O10P2 [cytosol] + H+ [cytosol] + Phosphatidylglycerol (dioctadecanoyl, n-C18:0) [periplasm] + Phosphate [cytosol]

180. Phosphatidylglycerophosphate transport via ABC system (n-C12:0, periplasm) (PGP120abcpp)
   ATP C10H12N5O13P3 [cytosol] + H2O [cytosol] + Phosphatidylglycerophosphate (didodecanoyl, n-C12:0) [cytosol] → Phosphatidylglycerophosphate (didodecanoyl, n-C12:0) [periplasm] + ADP C10H12N5O10P2 [cytosol] + H+ [cytosol] + Phosphate [cytosol]

181. Phosphatidylglycerophosphate transport via ABC system (n-C14:0, periplasm) (PGP140abcpp)
   ATP C10H12N5O13P3 [cytosol] + H2O [cytosol] + Phosphatidylglycerophosphate (ditetradecanoyl, n-C14:0) [cytosol] → ADP C10H12N5O10P2 [cytosol] + H+ [cytosol] + Phosphatidylglycerophosphate (ditetradecanoyl, n-C14:0) [periplasm] + Phosphate [cytosol]

182. Phosphatidylglycerophosphate transport via ABC system (n-C14:1, periplasm) (PGP141abcpp)
   ATP C10H12N5O13P3 [cytosol] + H2O [cytosol] + Phosphatidylglycerophosphate (ditetradec-7-enoyl, n-C14:1) [cytosol] → Phosphatidylglycerophosphate (ditetradec-7-enoyl, n-C14:1) [periplasm] + ADP C10H12N5O10P2 [cytosol] + H+ [cytosol] + Phosphate [cytosol]

183. Phosphatidylglycerophosphate transport via ABC system (n-C16:0, periplasm) (PGP160abcpp)
   ATP C10H12N5O13P3 [cytosol] + H2O [cytosol] + Phosphatidylglycerophosphate (dihexadecanoyl, n-C16:0) [cytosol] → ADP C10H12N5O10P2 [cytosol] + Phosphatidylglycerophosphate (dihexadecanoyl, n-C16:0) [periplasm] + H+ [cytosol] + Phosphate [cytosol]

184. Phosphatidylglycerophosphate transport via ABC system (n-C16:1, periplasm) (PGP161abcpp)
   ATP C10H12N5O13P3 [cytosol] + H2O [cytosol] + Phosphatidylglycerophosphate (dihexadec-9-enoyl, n-C16:1) [cytosol] → ADP C10H12N5O10P2 [cytosol] + H+ [cytosol] + Phosphatidylglycerophosphate (dihexadec-9-enoyl, n-C16:1) [periplasm] + Phosphate [cytosol]

185. Phosphatidylglycerophosphate transport via ABC system (n-C18:1, periplasm) (PGP181abcpp)
   ATP C10H12N5O13P3 [cytosol] + H2O [cytosol] + Phosphatidylglycerophosphate (dioctadec-11-enoyl, n-C18:1) [cytosol] → ADP C10H12N5O10P2 [cytosol] + H+ [cytosol] + Phosphatidylglycerophosphate (dioctadec-11-enoyl, n-C18:1) [periplasm] + Phosphate [cytosol]

186. Protoheme transport via ABC system (periplasm) (PHEMEabcpp), EC 3.6.3.41
   ATP C10H12N5O13P3 [cytosol] + H2O [cytosol] + Protoheme C34H30FeN4O4 [cytosol] → ADP C10H12N5O10P2 [cytosol] + H+ [cytosol] + Protoheme C34H30FeN4O4 [periplasm] + Phosphate [cytosol]

187. Pantothenate sodium symporter (periplasm) (PNTOt4pp)
   Sodium [periplasm] + (R)-Pantothenate [periplasm] → Sodium [cytosol] + (R)-Pantothenate [cytosol]

188. Propanal transport via channel (periplasm) (PPALtpp)
   Propanal [cytosol] ⇌ Propanal [periplasm]

189. Na+/Propionate symporter (periplasm) (PPAt4pp)
   Sodium [periplasm] + Propionate (n-C3:0) [periplasm] → Sodium [cytosol] + Propionate (n-C3:0) [cytosol]

190. L-Prolinylglycine (Pro-Gly) transport via ABC system (periplasm) (PROGLYabcpp)
   ATP C10H12N5O13P3 [cytosol] + H2O [cytosol] + L-Prolinylglycine [periplasm] → ADP C10H12N5O10P2 [cytosol] + H+ [cytosol] + Phosphate [cytosol] + L-Prolinylglycine [cytosol]

191. L-proline transport via ABC system (periplasm) (PROabcpp)
   ATP C10H12N5O13P3 [cytosol] + H2O [cytosol] + pro-L [periplasm] → ADP C10H12N5O10P2 [cytosol] + pro-L [cytosol] + H+ [cytosol] + Phosphate [cytosol]

192. L-proline reversible transport via proton symport (periplasm) (PROt2rpp)
   H+ [periplasm] + pro-L [periplasm] ⇌ pro-L [cytosol] + H+ [cytosol]

193. Psicoselysine transport via proton symport (periplasm) (PSCLYSt2pp)
   H+ [periplasm] + Psicoselysine [periplasm] → Psicoselysine [cytosol] + H+ [cytosol]

194. Putrescine transport via ABC system (periplasm) (PTRCabcpp), EC 3.6.3.31
   ATP C10H12N5O13P3 [cytosol] + H2O [cytosol] + Putrescine [periplasm] → Putrescine [cytosol] + ADP C10H12N5O10P2 [cytosol] + H+ [cytosol] + Phosphate [cytosol]

195. L-rhamnose transport via proton symport (periplasm) (RMNtpp)
   H+ [periplasm] + L-Rhamnose [periplasm] → H+ [cytosol] + L-Rhamnose [cytosol]

196. D-sorbitol transport via PEP:Pyr PTS (periplasm) (SBTptspp)
   Phosphoenolpyruvate [cytosol] + sbt-D [periplasm] → D-Sorbitol 6-phosphate [cytosol] + Pyruvate [cytosol]

197. L-serine reversible transport via proton symport (periplasm) (SERt2rpp)
   H+ [periplasm] + ser-L [periplasm] ⇌ H+ [cytosol] + ser-L [cytosol]

198. L-serine via sodium symport (periplasm) (SERt4pp)
   Sodium [periplasm] + ser-L [periplasm] → Sodium [cytosol] + ser-L [cytosol]

199. Shikimate transport in via proton symport (periplasm) (SKMt2pp)
   H+ [periplasm] + Shikimate [periplasm] → Shikimate [cytosol] + H+ [cytosol]

200. Sulfoacetate transport via ABC system (periplasm) (SULFACabcpp)
   ATP C10H12N5O13P3 [cytosol] + H2O [cytosol] + Sulfoacetate [periplasm] → ADP C10H12N5O10P2 [cytosol] + H+ [cytosol] + Phosphate [cytosol] + Sulfoacetate [cytosol]

201. Thiol:disulfide reductase (DsbC) (TDSR1)
   Protein disulfide isomerase II (oxidized) [periplasm] + Fused thiol:disulfide interchange protein (reduced) [cytosol] → Fused thiol:disulfide interchange protein (oxidized) [cytosol] + Protein disulfide isomerase II (reduced) [periplasm]

202. Thiol:disulfide reductase (DsbG) (TDSR2)
   Fused thiol:disulfide interchange protein (reduced) [cytosol] + Periplasmic disulfide isomerase/thiol-disulphide oxidase (oxidized) [periplasm] → Fused thiol:disulfide interchange protein (oxidized) [cytosol] + Periplasmic disulfide isomerase/thiol-disulphide oxidase (reduced) [periplasm]

203. Thymidine transport in via proton symport (periplasm) (THMDt2pp)
   H+ [periplasm] + Thymidine C10H14N2O5 [periplasm] → Thymidine C10H14N2O5 [cytosol] + H+ [cytosol]

204. Thiamine transport via ABC system (periplasm) (THMabcpp)
   ATP C10H12N5O13P3 [cytosol] + H2O [cytosol] + Thiamin [periplasm] → ADP C10H12N5O10P2 [cytosol] + H+ [cytosol] + Thiamin [cytosol] + Phosphate [cytosol]

205. Thymine transport out via proton antiport (periplasm) (THYMt3pp)
   H+ [periplasm] + Thymine C5H6N2O2 [cytosol] → Thymine C5H6N2O2 [periplasm] + H+ [cytosol]

206. Trehalose transport via PEP:Pyr PTS (periplasm) (TREptspp), EC 2.7.1.69
   Phosphoenolpyruvate [cytosol] + Trehalose [periplasm] → Alpha,alpha'-Trehalose 6-phosphate [cytosol] + Pyruvate [cytosol]

207. L-tryptophan reversible transport via proton symport (periplasm) (TRPt2rpp)
   H+ [periplasm] + trp-L [periplasm] ⇌ trp-L [cytosol] + H+ [cytosol]

208. L-tyrosine reversible transport via proton symport (periplasm) (TYRt2rpp)
   H+ [periplasm] + tyr-L [periplasm] ⇌ tyr-L [cytosol] + H+ [cytosol]

209. L-valine transport via ABC system (periplasm) (VALabcpp)
   ATP C10H12N5O13P3 [cytosol] + H2O [cytosol] + val-L [periplasm] → ADP C10H12N5O10P2 [cytosol] + H+ [cytosol] + val-L [cytosol] + Phosphate [cytosol]

210. L-valine reversible transport via proton symport (periplasm) (VALt2rpp)
   H+ [periplasm] + val-L [periplasm] ⇌ H+ [cytosol] + val-L [cytosol]

211. D-xylose transport via ABC system (periplasm) (XYLabcpp)
   ATP C10H12N5O13P3 [cytosol] + H2O [cytosol] + xyl-D [periplasm] → ADP C10H12N5O10P2 [cytosol] + H+ [cytosol] + xyl-D [cytosol] + Phosphate [cytosol]

212. D-xylose transport in via proton symport (periplasm) (XYLt2pp)
   H+ [periplasm] + xyl-D [periplasm] → H+ [cytosol] + xyl-D [cytosol]

213. L-arabinose transport via ABC system (periplasm) (ARBabcpp), EC 3.6.3.17
   arab-L [periplasm] + ATP C10H12N5O13P3 [cytosol] + H2O [cytosol] → ADP C10H12N5O10P2 [cytosol] + H+ [cytosol] + Phosphate [cytosol] + arab-L [cytosol]

214. L-arabinose transport via proton symport (periplasm) (ARBt2rpp)
   arab-L [periplasm] + H+ [periplasm] ⇌ H+ [cytosol] + arab-L [cytosol]

215. L-arabinose transport via proton antiport (periplasm) (ARBt3ipp)
   arab-L [cytosol] + H+ [periplasm] → arab-L [periplasm] + H+ [cytosol]

216. Arginine/agmatine antiport (periplasm) (ARGAGMt7pp)
   Agmatine [cytosol] + arg-L [periplasm] ⇌ arg-L [cytosol] + Agmatine [periplasm]

217. Arginine/ornithine antiporter (periplasm) (ARGORNt7pp)
   arg-L [periplasm] + Ornithine [cytosol] ⇌ Ornithine [periplasm] + arg-L [cytosol]

218. L-arginine transport out via proton antiport (cytoplasm to periplasm) (ARGt3pp)
   arg-L [cytosol] + H+ [periplasm] → H+ [cytosol] + arg-L [periplasm]

219. L-arginine transport via ABC system (periplasm) (ARGabcpp), EC 3.6.3.21
   arg-L [periplasm] + ATP C10H12N5O13P3 [cytosol] + H2O [cytosol] → ADP C10H12N5O10P2 [cytosol] + H+ [cytosol] + arg-L [cytosol] + Phosphate [cytosol]

220. Ornithine transport via ABC system (periplasm) (ORNabcpp), EC 3.6.3.21
   ATP C10H12N5O13P3 [cytosol] + H2O [cytosol] + Ornithine [periplasm] → ADP C10H12N5O10P2 [cytosol] + H+ [cytosol] + Phosphate [cytosol] + Ornithine [cytosol]

221. Lysine/Cadaverine antiporter (periplasm) (CADVtpp)
   1,5-Diaminopentane [cytosol] + H+ [periplasm] + lys-L [periplasm] → H+ [cytosol] + 1,5-Diaminopentane [periplasm] + lys-L [cytosol]

222. L-lysine transport out via proton antiport (cytoplasm to periplasm) (LYSt3pp)
   H+ [periplasm] + lys-L [cytosol] → H+ [cytosol] + lys-L [periplasm]

223. L-lysine transport via ABC system (periplasm) (LYSabcpp), EC 3.6.3.21
   ATP C10H12N5O13P3 [cytosol] + H2O [cytosol] + lys-L [periplasm] → ADP C10H12N5O10P2 [cytosol] + H+ [cytosol] + Phosphate [cytosol] + lys-L [cytosol]

224. D-carnitine transport via ABC system (periplasm) (CRNDabcpp)
   ATP C10H12N5O13P3 [cytosol] + crn-D [periplasm] + H2O [cytosol] → ADP C10H12N5O10P2 [cytosol] + H+ [cytosol] + crn-D [cytosol] + Phosphate [cytosol]

225. D-carnitine outward transport (H+ antiport) (CRNDt2rpp)
   crn-D [periplasm] + H+ [periplasm] ⇌ H+ [cytosol] + crn-D [cytosol]

226. L-carnitine/D-carnitine antiporter (periplasm) (CRNt8pp)
   crn-D [cytosol] + L-Carnitine [periplasm] → crn-D [periplasm] + L-Carnitine [cytosol]

227. L-cysteine export via ABC system (cytoplasm to periplasm) (CYSabc2pp), EC 3.6.3.21
   ATP C10H12N5O13P3 [cytosol] + cys-L [cytosol] + H2O [cytosol] → ADP C10H12N5O10P2 [cytosol] + H+ [cytosol] + cys-L [periplasm] + Phosphate [cytosol]

228. L-cysteine uptake via ABC system (periplasm) (CYSabcpp), EC 3.6.3.21
   ATP C10H12N5O13P3 [cytosol] + cys-L [periplasm] + H2O [cytosol] → ADP C10H12N5O10P2 [cytosol] + H+ [cytosol] + cys-L [cytosol] + Phosphate [cytosol]

229. Glutathione export via ABC system (cytoplasm to periplasm) (GTHRDabc2pp)
   ATP C10H12N5O13P3 [cytosol] + Reduced glutathione [cytosol] + H2O [cytosol] → ADP C10H12N5O10P2 [cytosol] + H+ [cytosol] + Phosphate [cytosol] + Reduced glutathione [periplasm]

230. Reduced glutathione via ABC system (periplasm) (GTHRDabcpp)
   ATP C10H12N5O13P3 [cytosol] + Reduced glutathione [periplasm] + H2O [cytosol] → Reduced glutathione [cytosol] + ADP C10H12N5O10P2 [cytosol] + H+ [cytosol] + Phosphate [cytosol]

231. Lactose transport via proton aniport (periplasm) (LCTSt3ipp)
   H+ [periplasm] + Lactose C12H22O11 [cytosol] → H+ [cytosol] + Lactose C12H22O11 [periplasm]

232. Lactose transport via proton symport (periplasm) (LCTStpp)
   H+ [periplasm] + Lactose C12H22O11 [periplasm] ⇌ H+ [cytosol] + Lactose C12H22O11 [cytosol]

233. Melibiose transport in via symport (periplasm) (MELIBt2pp)
   H+ [periplasm] + Melibiose C12H22O11 [periplasm] → H+ [cytosol] + Melibiose C12H22O11 [cytosol]

234. Melibiose transport in via antiport (periplasm) (MELIBt3ipp)
   H+ [periplasm] + Melibiose C12H22O11 [cytosol] → H+ [cytosol] + Melibiose C12H22O11 [periplasm]

235. L-threonine transport via ABC system (periplasm) (THRabcpp)
   ATP C10H12N5O13P3 [cytosol] + H2O [cytosol] + thr-L [periplasm] → ADP C10H12N5O10P2 [cytosol] + thr-L [cytosol] + H+ [cytosol] + Phosphate [cytosol]

236. L-threonine efflux transport via proton antiport (periplasm) (THRt2pp)
   H+ [periplasm] + thr-L [cytosol] → H+ [cytosol] + thr-L [periplasm]

237. L-threonine reversible transport via proton symport (periplasm) (THRt2rpp)
   H+ [periplasm] + thr-L [periplasm] ⇌ thr-L [cytosol] + H+ [cytosol]

238. L-threonine  via sodium symport (periplasm) (THRt4pp)
   Sodium [periplasm] + thr-L [periplasm] → thr-L [cytosol] + Sodium [cytosol]